AGORA2 Escherichia coli E101: Plant polysaccharide degradation
Organism: Escherichia coli E101
6 reactions and 5 genes.

- Apigenin 7-O-beta-D-glucoside + UDP-apiose <-> Apigenin 7-O-[beta-D-apiosyl-(1->2)-beta-D-glucoside] + proton + UDP in the cytosol. UDP-apiose:apigenin 7-O-beta-D-glucoside 2-O-beta-D-apiofuranosyltransferase, encoded by ESOG_RS09930.
- L-arabinose + ATP <-> ADP + beta-L-Arabinose 1-phosphate in the cytosol. ATP:L-arabinose 1-phosphotransferase, encoded by WP_000144077.1 or ESOG_RS08615.
- Water + Melibiose -> D-Galactose + D-glucose in the cytosol. a-galactosidase (melibiose) (EC 3.2.1.22), encoded by ESOG_RS22520.
- Water + Stachyose <-> D-Galactose + Raffinose in the cytosol. a-galactosidase (stachyose) (EC 3.2.1.22), encoded by ESOG_RS22520.
- Water + Raffinose -> D-Galactose + Sucrose in the cytosol. Raffinose galactohydrolase (EC 3.2.1.22), encoded by ESOG_RS22520.
- Benzaldehyde cyanohydrin + Vicianose <-> Water + (R)-Vicianin in the cytosol. Vicianin hydrolase, encoded by ESOG_RS05860.

Genes: ESOG_RS09930, WP_000144077.1, ESOG_RS08615, ESOG_RS22520, ESOG_RS05860